# Fatty acid metabolism - Rhodomicrobium vannielii
KEGG pathway rva01212
Organism: Rhodomicrobium vannielii (Prokaryotes > Bacteria > Alphaproteobacteria > Rhodomicrobium)
The steps and any description are KEGG's general ones. This genome's genes are matched to them by orthology.
Class: Pathway map

[Fatty acid biosynthesis, elongation (module M00083, complete in this genome)]
Step 1: Acetyl-[acyl-carrier protein] + Malonyl-[acyl-carrier protein] => Acetoacetyl-[acp]. Acetyl-[acyl-carrier protein] + Malonyl-[acyl-carrier protein] <=> Acetoacetyl-[acp] + CO2 + Acyl-carrier protein (R04355, EC 2.3.1.179, 2.3.1.41). Catalysed by 3-oxoacyl-[acyl-carrier-protein] synthase I: Rvan_2598; 3-oxoacyl-[acyl-carrier-protein] synthase II: Rvan_0934.
Step 2: Acetoacetyl-[acp] => (3R)-3-Hydroxybutanoyl-[acyl-carrier protein]. (3R)-3-Hydroxybutanoyl-[acyl-carrier protein] + NADP+ <=> Acetoacetyl-[acp] + NADPH + H+ (R04533, EC 1.1.1.100). Catalysed by 3-oxoacyl-[acyl-carrier protein] reductase: Rvan_0041, Rvan_0936, Rvan_2624.
Step 3: (3R)-3-Hydroxybutanoyl-[acyl-carrier protein] => But-2-enoyl-[acyl-carrier protein]. (3R)-3-Hydroxybutanoyl-[acyl-carrier protein] <=> But-2-enoyl-[acyl-carrier protein] + H2O (R04428, EC 4.2.1.59). Catalysed by 3-hydroxyacyl-[acyl-carrier protein] dehydratase / trans-2-decenoyl-[acyl-carrier protein] isomerase: Rvan_2599; 3-hydroxyacyl-[acyl-carrier-protein] dehydratase: Rvan_2005.
Step 4: But-2-enoyl-[acyl-carrier protein] => Butyryl-[acp]. Butyryl-[acp] + NAD+ <=> But-2-enoyl-[acyl-carrier protein] + NADH + H+ (R04429, EC 1.3.1.9). Catalysed by enoyl-[acyl-carrier protein] reductase I: Rvan_0455, Rvan_1561, Rvan_2597. Alternatively: Butyryl-[acp] + NADP+ <=> But-2-enoyl-[acyl-carrier protein] + NADPH + H+ (R04430, EC 1.3.1.10). Catalysed by enoyl-[acyl-carrier protein] reductase I: Rvan_0455, Rvan_1561, Rvan_2597.
Step 5: Butyryl-[acp] + Malonyl-[acyl-carrier protein] => 3-Oxohexanoyl-[acp]. Butyryl-[acp] + Malonyl-[acyl-carrier protein] <=> 3-Oxohexanoyl-[acp] + CO2 + Acyl-carrier protein (R04952, EC 2.3.1.179, 2.3.1.41). Catalysed by 3-oxoacyl-[acyl-carrier-protein] synthase I: Rvan_2598; 3-oxoacyl-[acyl-carrier-protein] synthase II: Rvan_0934.
Step 6: 3-Oxohexanoyl-[acp] => (3R)-3-Hydroxyhexanoyl-[acyl-carrier protein]. (3R)-3-Hydroxyhexanoyl-[acyl-carrier protein] + NADP+ <=> 3-Oxohexanoyl-[acp] + NADPH + H+ (R04953, EC 1.1.1.100). Catalysed by 3-oxoacyl-[acyl-carrier protein] reductase: Rvan_0041, Rvan_0936, Rvan_2624.
Step 7: (3R)-3-Hydroxyhexanoyl-[acyl-carrier protein] => trans-Hex-2-enoyl-[acp]. (3R)-3-Hydroxyhexanoyl-[acyl-carrier protein] <=> trans-Hex-2-enoyl-[acp] + H2O (R04954, EC 4.2.1.59). Catalysed by 3-hydroxyacyl-[acyl-carrier protein] dehydratase / trans-2-decenoyl-[acyl-carrier protein] isomerase: Rvan_2599; 3-hydroxyacyl-[acyl-carrier-protein] dehydratase: Rvan_2005.
Step 8: trans-Hex-2-enoyl-[acp] => Hexanoyl-[acp]. Hexanoyl-[acp] + NAD+ <=> trans-Hex-2-enoyl-[acp] + NADH + H+ (R04955, EC 1.3.1.9). Catalysed by enoyl-[acyl-carrier protein] reductase I: Rvan_0455, Rvan_1561, Rvan_2597. Alternatively: Hexanoyl-[acp] + NADP+ <=> trans-Hex-2-enoyl-[acp] + NADPH + H+ (R04956, EC 1.3.1.10). Catalysed by enoyl-[acyl-carrier protein] reductase I: Rvan_0455, Rvan_1561, Rvan_2597.
Step 9: Hexanoyl-[acp] + Malonyl-[acyl-carrier protein] => 3-Oxooctanoyl-[acp]. Hexanoyl-[acp] + Malonyl-[acyl-carrier protein] <=> 3-Oxooctanoyl-[acp] + CO2 + Acyl-carrier protein (R04957, EC 2.3.1.179, 2.3.1.41). Catalysed by 3-oxoacyl-[acyl-carrier-protein] synthase I: Rvan_2598; 3-oxoacyl-[acyl-carrier-protein] synthase II: Rvan_0934.
Step 10: 3-Oxooctanoyl-[acp] => (3R)-3-Hydroxyoctanoyl-[acyl-carrier protein]. (3R)-3-Hydroxyoctanoyl-[acyl-carrier protein] + NADP+ <=> 3-Oxooctanoyl-[acp] + NADPH + H+ (R04536, EC 1.1.1.100). Catalysed by 3-oxoacyl-[acyl-carrier protein] reductase: Rvan_0041, Rvan_0936, Rvan_2624.
Step 11: (3R)-3-Hydroxyoctanoyl-[acyl-carrier protein] => trans-Oct-2-enoyl-[acp]. (3R)-3-Hydroxyoctanoyl-[acyl-carrier protein] <=> trans-Oct-2-enoyl-[acp] + H2O (R04537, EC 4.2.1.59). Catalysed by 3-hydroxyacyl-[acyl-carrier protein] dehydratase / trans-2-decenoyl-[acyl-carrier protein] isomerase: Rvan_2599; 3-hydroxyacyl-[acyl-carrier-protein] dehydratase: Rvan_2005.
Step 12: trans-Oct-2-enoyl-[acp] => Octanoyl-[acp]. Octanoyl-[acp] + NAD+ <=> trans-Oct-2-enoyl-[acp] + NADH + H+ (R04958, EC 1.3.1.9). Catalysed by enoyl-[acyl-carrier protein] reductase I: Rvan_0455, Rvan_1561, Rvan_2597. Alternatively: Octanoyl-[acp] + NADP+ <=> trans-Oct-2-enoyl-[acp] + NADPH + H+ (R04959, EC 1.3.1.10). Catalysed by enoyl-[acyl-carrier protein] reductase I: Rvan_0455, Rvan_1561, Rvan_2597.
Step 13: Octanoyl-[acp] + Malonyl-[acyl-carrier protein] => 3-Oxodecanoyl-[acp]. Octanoyl-[acp] + Malonyl-[acyl-carrier protein] <=> 3-Oxodecanoyl-[acp] + CO2 + Acyl-carrier protein (R04960, EC 2.3.1.179, 2.3.1.41). Catalysed by 3-oxoacyl-[acyl-carrier-protein] synthase I: Rvan_2598; 3-oxoacyl-[acyl-carrier-protein] synthase II: Rvan_0934.
Step 14: 3-Oxodecanoyl-[acp] => (3R)-3-Hydroxydecanoyl-[acyl-carrier protein]. (3R)-3-Hydroxydecanoyl-[acyl-carrier protein] + NADP+ <=> 3-Oxodecanoyl-[acp] + NADPH (R04534, EC 1.1.1.100). Catalysed by 3-oxoacyl-[acyl-carrier protein] reductase: Rvan_0041, Rvan_0936, Rvan_2624.
Step 15: (3R)-3-Hydroxydecanoyl-[acyl-carrier protein] => trans-Dec-2-enoyl-[acp]. (3R)-3-Hydroxydecanoyl-[acyl-carrier protein] <=> trans-Dec-2-enoyl-[acp] + H2O (R04535, EC 4.2.1.59). Catalysed by 3-hydroxyacyl-[acyl-carrier protein] dehydratase / trans-2-decenoyl-[acyl-carrier protein] isomerase: Rvan_2599; 3-hydroxyacyl-[acyl-carrier-protein] dehydratase: Rvan_2005.
Step 16: trans-Dec-2-enoyl-[acp] => Decanoyl-[acp]. Decanoyl-[acp] + NAD+ <=> trans-Dec-2-enoyl-[acp] + NADH + H+ (R04961, EC 1.3.1.9). Catalysed by enoyl-[acyl-carrier protein] reductase I: Rvan_0455, Rvan_1561, Rvan_2597. Alternatively: Decanoyl-[acp] + NADP+ <=> trans-Dec-2-enoyl-[acp] + NADPH + H+ (R04962, EC 1.3.1.10). Catalysed by enoyl-[acyl-carrier protein] reductase I: Rvan_0455, Rvan_1561, Rvan_2597.
Step 17: Decanoyl-[acp] + Malonyl-[acyl-carrier protein] => 3-Oxododecanoyl-[acp]. Decanoyl-[acp] + Malonyl-[acyl-carrier protein] <=> 3-Oxododecanoyl-[acp] + CO2 + Acyl-carrier protein (R04963, EC 2.3.1.179, 2.3.1.41). Catalysed by 3-oxoacyl-[acyl-carrier-protein] synthase I: Rvan_2598; 3-oxoacyl-[acyl-carrier-protein] synthase II: Rvan_0934.
Step 18: 3-Oxododecanoyl-[acp] => (3R)-3-Hydroxydodecanoyl-[acyl-carrier protein]. (3R)-3-Hydroxydodecanoyl-[acyl-carrier protein] + NADP+ <=> 3-Oxododecanoyl-[acp] + NADPH + H+ (R04964, EC 1.1.1.100). Catalysed by 3-oxoacyl-[acyl-carrier protein] reductase: Rvan_0041, Rvan_0936, Rvan_2624.
Step 19: (3R)-3-Hydroxydodecanoyl-[acyl-carrier protein] => trans-Dodec-2-enoyl-[acp]. (3R)-3-Hydroxydodecanoyl-[acyl-carrier protein] <=> trans-Dodec-2-enoyl-[acp] + H2O (R04965, EC 4.2.1.59). Catalysed by 3-hydroxyacyl-[acyl-carrier protein] dehydratase / trans-2-decenoyl-[acyl-carrier protein] isomerase: Rvan_2599; 3-hydroxyacyl-[acyl-carrier-protein] dehydratase: Rvan_2005.
Step 20: trans-Dodec-2-enoyl-[acp] => Dodecanoyl-[acyl-carrier protein]. Dodecanoyl-[acyl-carrier protein] + NAD+ <=> trans-Dodec-2-enoyl-[acp] + NADH + H+ (R04724, EC 1.3.1.9). Catalysed by enoyl-[acyl-carrier protein] reductase I: Rvan_0455, Rvan_1561, Rvan_2597. Alternatively: Dodecanoyl-[acyl-carrier protein] + NADP+ <=> trans-Dodec-2-enoyl-[acp] + NADPH + H+ (R04725, EC 1.3.1.10). Catalysed by enoyl-[acyl-carrier protein] reductase I: Rvan_0455, Rvan_1561, Rvan_2597.
Step 21: Dodecanoyl-[acyl-carrier protein] + Malonyl-[acyl-carrier protein] => 3-Oxotetradecanoyl-[acp]. Dodecanoyl-[acyl-carrier protein] + Malonyl-[acyl-carrier protein] <=> 3-Oxotetradecanoyl-[acp] + CO2 + Acyl-carrier protein (R04726, EC 2.3.1.179, 2.3.1.41). Catalysed by 3-oxoacyl-[acyl-carrier-protein] synthase I: Rvan_2598; 3-oxoacyl-[acyl-carrier-protein] synthase II: Rvan_0934.
Step 22: 3-Oxotetradecanoyl-[acp] => (3R)-3-Hydroxytetradecanoyl-[acyl-carrier protein]. (3R)-3-Hydroxytetradecanoyl-[acyl-carrier protein] + NADP+ <=> 3-Oxotetradecanoyl-[acp] + NADPH + H+ (R04566, EC 1.1.1.100). Catalysed by 3-oxoacyl-[acyl-carrier protein] reductase: Rvan_0041, Rvan_0936, Rvan_2624.
Step 23: (3R)-3-Hydroxytetradecanoyl-[acyl-carrier protein] => trans-Tetradec-2-enoyl-[acp]. (3R)-3-Hydroxytetradecanoyl-[acyl-carrier protein] <=> trans-Tetradec-2-enoyl-[acp] + H2O (R04568, EC 4.2.1.59). Catalysed by 3-hydroxyacyl-[acyl-carrier protein] dehydratase / trans-2-decenoyl-[acyl-carrier protein] isomerase: Rvan_2599; 3-hydroxyacyl-[acyl-carrier-protein] dehydratase: Rvan_2005.
Step 24: trans-Tetradec-2-enoyl-[acp] => Tetradecanoyl-[acp]. Tetradecanoyl-[acp] + NAD+ <=> trans-Tetradec-2-enoyl-[acp] + NADH + H+ (R04966, EC 1.3.1.9). Catalysed by enoyl-[acyl-carrier protein] reductase I: Rvan_0455, Rvan_1561, Rvan_2597. Alternatively: Tetradecanoyl-[acp] + NADP+ <=> trans-Tetradec-2-enoyl-[acp] + NADPH + H+ (R04967, EC 1.3.1.10). Catalysed by enoyl-[acyl-carrier protein] reductase I: Rvan_0455, Rvan_1561, Rvan_2597.
Step 25: Tetradecanoyl-[acp] + Malonyl-[acyl-carrier protein] => 3-Oxohexadecanoyl-[acp]. Tetradecanoyl-[acp] + Malonyl-[acyl-carrier protein] <=> 3-Oxohexadecanoyl-[acp] + CO2 + Acyl-carrier protein (R04968, EC 2.3.1.179, 2.3.1.41). Catalysed by 3-oxoacyl-[acyl-carrier-protein] synthase I: Rvan_2598; 3-oxoacyl-[acyl-carrier-protein] synthase II: Rvan_0934.
Step 26: 3-Oxohexadecanoyl-[acp] => (3R)-3-Hydroxypalmitoyl-[acyl-carrier protein]. (3R)-3-Hydroxypalmitoyl-[acyl-carrier protein] + NADP+ <=> 3-Oxohexadecanoyl-[acp] + NADPH + H+ (R04543, EC 1.1.1.100). Catalysed by 3-oxoacyl-[acyl-carrier protein] reductase: Rvan_0041, Rvan_0936, Rvan_2624.
Step 27: (3R)-3-Hydroxypalmitoyl-[acyl-carrier protein] => trans-Hexadec-2-enoyl-[acp]. (3R)-3-Hydroxypalmitoyl-[acyl-carrier protein] <=> trans-Hexadec-2-enoyl-[acp] + H2O (R04544, EC 4.2.1.59). Catalysed by 3-hydroxyacyl-[acyl-carrier protein] dehydratase / trans-2-decenoyl-[acyl-carrier protein] isomerase: Rvan_2599; 3-hydroxyacyl-[acyl-carrier-protein] dehydratase: Rvan_2005.
Step 28: trans-Hexadec-2-enoyl-[acp] => Hexadecanoyl-[acp]. Hexadecanoyl-[acp] + NAD+ <=> trans-Hexadec-2-enoyl-[acp] + NADH + H+ (R04969, EC 1.3.1.9). Catalysed by enoyl-[acyl-carrier protein] reductase I: Rvan_0455, Rvan_1561, Rvan_2597. Alternatively: Hexadecanoyl-[acp] + NADP+ <=> trans-Hexadec-2-enoyl-[acp] + NADPH + H+ (R04970, EC 1.3.1.10). Catalysed by enoyl-[acyl-carrier protein] reductase I: Rvan_0455, Rvan_1561, Rvan_2597.

[Fatty acid biosynthesis, initiation (module M00082, complete in this genome)]
Step 1: Acetyl-CoA => Malonyl-CoA. ATP + Acetyl-CoA + HCO3- <=> ADP + Orthophosphate + Malonyl-CoA (R00742, EC 6.4.1.2). Catalysed by acetyl-CoA carboxylase, biotin carboxylase subunit: Rvan_3420; acetyl-CoA carboxylase carboxyl transferase subunit alpha: Rvan_1611; acetyl-CoA carboxylase carboxyl transferase subunit beta: Rvan_0905; acetyl-CoA carboxylase biotin carboxyl carrier protein: Rvan_3421.
Step 2: Malonyl-CoA => Malonyl-[acyl-carrier protein]. Malonyl-CoA + Acyl-carrier protein <=> CoA + Malonyl-[acyl-carrier protein] (R01626, EC 2.3.1.39). Catalysed by [acyl-carrier-protein] S-malonyltransferase: Rvan_0937.
Step 3: From the substrate of step 1: Acetyl-CoA => Acetyl-[acyl-carrier protein]. Reaction R01624. No gene is listed for this step.
Step 4: Acetyl-[acyl-carrier protein] + Malonyl-[acyl-carrier protein] => Acetoacetyl-[acp]. Reaction R04355 (Rvan_2598, Rvan_0934), as in step 1 of module M00083.
Alternative to steps 3-4: Acetyl-CoA + Malonyl-[acyl-carrier protein] => Acetoacetyl-[acp]. Acetyl-CoA + Malonyl-[acyl-carrier protein] <=> Acetoacetyl-[acp] + CoA + CO2 (R10707, EC 2.3.1.180). Catalysed by 3-oxoacyl-[acyl-carrier-protein] synthase III: Rvan_1300.

[beta-Oxidation (module M00087, partly present)]
Step 1: Palmitoyl-CoA => trans-Hexadec-2-enoyl-CoA. Palmitoyl-CoA + FAD <=> trans-Hexadec-2-enoyl-CoA + FADH2 (R01279, EC 1.3.8.7, 1.3.99.-). Catalysed by acyl-CoA dehydrogenase: Rvan_2902; acyl-CoA dehydrogenase: Rvan_0848.
Step 2: trans-Hexadec-2-enoyl-CoA <=> (S)-3-Hydroxyhexadecanoyl-CoA. (S)-3-Hydroxyhexadecanoyl-CoA <=> trans-Hexadec-2-enoyl-CoA + H2O (R04738, EC 4.2.1.17). Catalysed by enoyl-CoA hydratase: Rvan_2233, Rvan_3415; 3-hydroxyacyl-CoA dehydrogenase / enoyl-CoA hydratase / 3-hydroxybutyryl-CoA epimerase: Rvan_0558, Rvan_0849.
Step 3: (S)-3-Hydroxyhexadecanoyl-CoA <=> 3-Oxopalmitoyl-CoA. (S)-3-Hydroxyhexadecanoyl-CoA + NAD+ <=> 3-Oxopalmitoyl-CoA + NADH + H+ (R04737, EC 1.1.1.35). Catalysed by 3-hydroxyacyl-CoA dehydrogenase / enoyl-CoA hydratase / 3-hydroxybutyryl-CoA epimerase: Rvan_0558, Rvan_0849; 3-hydroxyacyl-CoA dehydrogenase: Rvan_2899.
Step 4: 3-Oxopalmitoyl-CoA <=> Tetradecanoyl-CoA + Acetyl-CoA. Reaction R03991. No gene is listed for this step.
Step 5: Tetradecanoyl-CoA => trans-Tetradec-2-enoyl-CoA. Tetradecanoyl-CoA + FAD <=> trans-Tetradec-2-enoyl-CoA + FADH2 (R03990, EC 1.3.8.7, 1.3.99.-). Catalysed by acyl-CoA dehydrogenase: Rvan_2902; acyl-CoA dehydrogenase: Rvan_0848.
Step 6: trans-Tetradec-2-enoyl-CoA <=> (S)-3-Hydroxytetradecanoyl-CoA. (S)-3-Hydroxytetradecanoyl-CoA <=> trans-Tetradec-2-enoyl-CoA + H2O (R04740, EC 4.2.1.17). Catalysed by enoyl-CoA hydratase: Rvan_2233, Rvan_3415; 3-hydroxyacyl-CoA dehydrogenase / enoyl-CoA hydratase / 3-hydroxybutyryl-CoA epimerase: Rvan_0558, Rvan_0849.
Step 7: (S)-3-Hydroxytetradecanoyl-CoA <=> 3-Oxotetradecanoyl-CoA. (S)-3-Hydroxytetradecanoyl-CoA + NAD+ <=> 3-Oxotetradecanoyl-CoA + NADH (R04739, EC 1.1.1.35). Catalysed by 3-hydroxyacyl-CoA dehydrogenase / enoyl-CoA hydratase / 3-hydroxybutyryl-CoA epimerase: Rvan_0558, Rvan_0849; 3-hydroxyacyl-CoA dehydrogenase: Rvan_2899.
Step 8: 3-Oxotetradecanoyl-CoA <=> Lauroyl-CoA + Acetyl-CoA. Reaction R03858. No gene is listed for this step.
Step 9: Lauroyl-CoA => 2-trans-Dodecenoyl-CoA. Lauroyl-CoA + FAD <=> 2-trans-Dodecenoyl-CoA + FADH2 (R03857, EC 1.3.8.7, 1.3.99.-). Catalysed by acyl-CoA dehydrogenase: Rvan_2902; acyl-CoA dehydrogenase: Rvan_0848.
Step 10: 2-trans-Dodecenoyl-CoA <=> (S)-3-Hydroxydodecanoyl-CoA. (S)-3-Hydroxydodecanoyl-CoA <=> 2-trans-Dodecenoyl-CoA + H2O (R04170, EC 4.2.1.17). Catalysed by enoyl-CoA hydratase: Rvan_2233, Rvan_3415; 3-hydroxyacyl-CoA dehydrogenase / enoyl-CoA hydratase / 3-hydroxybutyryl-CoA epimerase: Rvan_0558, Rvan_0849.
Step 11: (S)-3-Hydroxydodecanoyl-CoA <=> 3-Oxododecanoyl-CoA. (S)-3-Hydroxydodecanoyl-CoA + NAD+ <=> 3-Oxododecanoyl-CoA + NADH + H+ (R04741, EC 1.1.1.35). Catalysed by 3-hydroxyacyl-CoA dehydrogenase / enoyl-CoA hydratase / 3-hydroxybutyryl-CoA epimerase: Rvan_0558, Rvan_0849; 3-hydroxyacyl-CoA dehydrogenase: Rvan_2899.
Step 12: 3-Oxododecanoyl-CoA <=> Decanoyl-CoA + Acetyl-CoA. Reaction R04742. No gene is listed for this step.
Step 13: Decanoyl-CoA => trans-Dec-2-enoyl-CoA. Decanoyl-CoA + FAD <=> trans-Dec-2-enoyl-CoA + FADH2 (R04754, EC 1.3.8.7, 1.3.99.-). Catalysed by acyl-CoA dehydrogenase: Rvan_2902; acyl-CoA dehydrogenase: Rvan_0848.
Step 14: trans-Dec-2-enoyl-CoA <=> (S)-Hydroxydecanoyl-CoA. (S)-Hydroxydecanoyl-CoA <=> trans-Dec-2-enoyl-CoA + H2O (R04744, EC 4.2.1.17). Catalysed by enoyl-CoA hydratase: Rvan_2233, Rvan_3415; 3-hydroxyacyl-CoA dehydrogenase / enoyl-CoA hydratase / 3-hydroxybutyryl-CoA epimerase: Rvan_0558, Rvan_0849.
Step 15: (S)-Hydroxydecanoyl-CoA <=> 3-Oxodecanoyl-CoA. (S)-Hydroxydecanoyl-CoA + NAD+ <=> 3-Oxodecanoyl-CoA + NADH + H+ (R04743, EC 1.1.1.35). Catalysed by 3-hydroxyacyl-CoA dehydrogenase: Rvan_2899.
Step 16: 3-Oxodecanoyl-CoA <=> Octanoyl-CoA + Acetyl-CoA. Reaction R03778. No gene is listed for this step.
Step 17: Octanoyl-CoA => trans-Oct-2-enoyl-CoA. Octanoyl-CoA + FAD <=> trans-Oct-2-enoyl-CoA + FADH2 (R03777, EC 1.3.8.7, 1.3.99.-). Catalysed by acyl-CoA dehydrogenase: Rvan_2902; acyl-CoA dehydrogenase: Rvan_0848.
Step 18: trans-Oct-2-enoyl-CoA <=> (S)-3-Hydroxyoctanoyl-CoA. (S)-3-Hydroxyoctanoyl-CoA <=> trans-Oct-2-enoyl-CoA + H2O (R04746, EC 4.2.1.17). Catalysed by enoyl-CoA hydratase: Rvan_2233, Rvan_3415; 3-hydroxyacyl-CoA dehydrogenase / enoyl-CoA hydratase / 3-hydroxybutyryl-CoA epimerase: Rvan_0558, Rvan_0849.
Step 19: (S)-3-Hydroxyoctanoyl-CoA <=> 3-Oxooctanoyl-CoA. (S)-3-Hydroxyoctanoyl-CoA + NAD+ <=> 3-Oxooctanoyl-CoA + NADH + H+ (R04745, EC 1.1.1.35). Catalysed by 3-hydroxyacyl-CoA dehydrogenase / enoyl-CoA hydratase / 3-hydroxybutyryl-CoA epimerase: Rvan_0558, Rvan_0849; 3-hydroxyacyl-CoA dehydrogenase: Rvan_2899.
Step 20: 3-Oxooctanoyl-CoA <=> Hexanoyl-CoA + Acetyl-CoA. Reaction R04747. No gene is listed for this step.
Step 21: Hexanoyl-CoA => trans-Hex-2-enoyl-CoA. Hexanoyl-CoA + FAD <=> trans-Hex-2-enoyl-CoA + FADH2 (R04751, EC 1.3.8.1, 1.3.8.7, 1.3.99.-). Catalysed by butyryl-CoA dehydrogenase: Rvan_3409; acyl-CoA dehydrogenase: Rvan_2902; acyl-CoA dehydrogenase: Rvan_0848.
Step 22: trans-Hex-2-enoyl-CoA <=> (S)-Hydroxyhexanoyl-CoA. (S)-Hydroxyhexanoyl-CoA <=> trans-Hex-2-enoyl-CoA + H2O (R04749, EC 4.2.1.17). Catalysed by enoyl-CoA hydratase: Rvan_2233, Rvan_3415; 3-hydroxyacyl-CoA dehydrogenase / enoyl-CoA hydratase / 3-hydroxybutyryl-CoA epimerase: Rvan_0558, Rvan_0849.
Step 23: (S)-Hydroxyhexanoyl-CoA <=> 3-Oxohexanoyl-CoA. (S)-Hydroxyhexanoyl-CoA + NAD+ <=> 3-Oxohexanoyl-CoA + NADH + H+ (R04748, EC 1.1.1.35). Catalysed by 3-hydroxyacyl-CoA dehydrogenase / enoyl-CoA hydratase / 3-hydroxybutyryl-CoA epimerase: Rvan_0558, Rvan_0849; 3-hydroxyacyl-CoA dehydrogenase: Rvan_2899.
Step 24: 3-Oxohexanoyl-CoA <=> Butanoyl-CoA + Acetyl-CoA. Acetyl-CoA + Butanoyl-CoA <=> CoA + 3-Oxohexanoyl-CoA (R01177, EC 2.3.1.9). Catalysed by acetyl-CoA C-acetyltransferase: Rvan_0023, Rvan_0557, Rvan_0850, Rvan_3408.
Step 25: Butanoyl-CoA <=> Crotonoyl-CoA. Butanoyl-CoA + FAD <=> FADH2 + Crotonoyl-CoA (R01175, EC 1.3.8.1, 1.3.8.7, 1.3.99.-). Catalysed by butyryl-CoA dehydrogenase: Rvan_3409; acyl-CoA dehydrogenase: Rvan_2902; acyl-CoA dehydrogenase: Rvan_0848.
Step 26: Crotonoyl-CoA <=> (S)-3-Hydroxybutanoyl-CoA. (S)-3-Hydroxybutanoyl-CoA <=> Crotonoyl-CoA + H2O (R03026, EC 4.2.1.17). Catalysed by enoyl-CoA hydratase: Rvan_2233, Rvan_3415; 3-hydroxyacyl-CoA dehydrogenase / enoyl-CoA hydratase / 3-hydroxybutyryl-CoA epimerase: Rvan_0558, Rvan_0849.
Step 27: (S)-3-Hydroxybutanoyl-CoA <=> Acetoacetyl-CoA. (S)-3-Hydroxybutanoyl-CoA + NAD+ <=> Acetoacetyl-CoA + NADH + H+ (R01975, EC 1.1.1.35). Catalysed by 3-hydroxyacyl-CoA dehydrogenase / enoyl-CoA hydratase / 3-hydroxybutyryl-CoA epimerase: Rvan_0558, Rvan_0849; 3-hydroxyacyl-CoA dehydrogenase: Rvan_2899.
Step 28: Acetoacetyl-CoA <=> Acetyl-CoA. 2 Acetyl-CoA <=> CoA + Acetoacetyl-CoA (R00238, EC 2.3.1.9). Catalysed by acetyl-CoA C-acetyltransferase: Rvan_0023, Rvan_0557, Rvan_0850, Rvan_3408.

[Further reactions]
Hexadecanoic acid => Palmitoyl-CoA. ATP + Hexadecanoic acid + CoA <=> AMP + Palmitoyl-CoA + Diphosphate (R01280, EC 6.2.1.3). Catalysed by long-chain-fatty-acid---CoA ligase: Rvan_0873, Rvan_3445.
Hexadecanoyl-[acp] => 3-Oxostearoyl-[acp]. Hexadecanoyl-[acp] + Malonyl-[acyl-carrier protein] <=> 3-Oxostearoyl-[acp] + Acyl-carrier protein + CO2 (R07762, EC 2.3.1.179, 2.3.1.41). Catalysed by 3-oxoacyl-[acyl-carrier-protein] synthase I: Rvan_2598; 3-oxoacyl-[acyl-carrier-protein] synthase II: Rvan_0934.
3-Oxostearoyl-[acp] => (3R)-3-Hydroxyoctadecanoyl-[acyl-carrier protein]. 3-Oxostearoyl-[acp] + NADPH + H+ <=> (3R)-3-Hydroxyoctadecanoyl-[acyl-carrier protein] + NADP+ (R07763, EC 1.1.1.100). Catalysed by 3-oxoacyl-[acyl-carrier protein] reductase: Rvan_0041, Rvan_0936, Rvan_2624.
(3R)-3-Hydroxyoctadecanoyl-[acyl-carrier protein] => (2E)-Octadecenoyl-[acp]. (3R)-3-Hydroxyoctadecanoyl-[acyl-carrier protein] <=> (2E)-Octadecenoyl-[acp] + H2O (R07764, EC 2.3.1.-, 4.2.1.-). Catalysed by 3-hydroxyacyl-[acyl-carrier-protein] dehydratase: Rvan_2005.
(2E)-Octadecenoyl-[acp] => Octadecanoyl-[acyl-carrier protein]. (2E)-Octadecenoyl-[acp] + NADH + H+ <=> Octadecanoyl-[acyl-carrier protein] + NAD+ (R07765, EC 1.3.1.9). Catalysed by enoyl-[acyl-carrier protein] reductase I: Rvan_0455, Rvan_1561, Rvan_2597.

[Modules complete in this genome]
beta-Oxidation, acyl-CoA synthesis (M00086)
Fatty acid biosynthesis, initiation (M00082)
Fatty acid biosynthesis, elongation (M00083)

[Related pathways]
Citrate cycle (TCA cycle)
